Aminobenzoate degradation in Escherichia coli 5905
Subsystem of AGORA2 Escherichia coli 5905, a genome-scale metabolic model of Escherichia coli 5905, version 2.01. It holds 4 reactions and 7 genes.

1. 4 hydroxybenzoate carboxy lyase phenol forming (4HBZCL)
   4-hydroxybenzoate + H+ ⇌ CO2 + Phenol  (cytosol)
   Genes: BE22_RS00225

2. 4-Nitrophenyl phosphate phosphohydrolase (4NTPPH2), EC 3.1.3.1, 3.1.3.2, 3.1.3.41
   4-nitrophenyl phosphate(2-) + H2O → H+ + phosphate + 4-Hydroxynitrobenzene, p-Nitrophenol  (cytosol)
   Genes: (WP_001301493.1 or BE22_RS22045) or (WP_000114285.1 or WP_000985542.1)

3. ATP:anthranilate N-adenylyltransferase (AAT)
   anthranilate + ATP ⇌ N-Adenylylanthranilate + Diphosphate  (cytosol)
   Genes: BE22_RS23500

4. Acylamide aminohydrolase (BZAMAH), EC 3.5.1.4
   Benzamide + H2O → benzoate + Ammonium  (cytosol)
   Genes: BE22_RS23125